Cardiolipin Biosynthesis CL(22:6(4Z,7Z,10Z,13Z,16Z,19Z)/20:2(11Z,14Z)/22:5(4Z,7Z,10Z,13Z,16Z)/18:4(6Z,9Z,12Z,15Z)) (SMP0331728)

Organism: Mus musculus
Category: Metabolite Pathway / Metabolic

Summary:
Cardiolipin (CL) is an important component of the inner mitochondrial membrane where it constitutes about 20% of the total lipid composition. It is essential for the optimal function of numerous enzymes that are involved in mitochondrial energy metabolism (Wikipedia). Cardiolipin biosynthesis occurs mainly in the mitochondria, but there also exists an alternative synthesis route for CDP-diacylglycerol that takes place in the endoplasmic reticulum. This second route may supplement this pathway. All membrane-localized enzymes are coloured dark green in the image. First, dihydroxyacetone phosphate (or glycerone phosphate) from glycolysis is used by the cytosolic enzyme glycerol-3-phosphate dehydrogenase [NAD(+)] to synthesize sn-glycerol 3-phosphate. Second, the mitochondrial outer membrane enzyme glycerol-3-phosphate acyltransferase esterifies an acyl-group to the sn-1 position of sn-glycerol 3-phosphate to form 1-acyl-sn-glycerol 3-phosphate (lysophosphatidic acid or LPA). Third, the enzyme 1-acyl-sn-glycerol-3-phosphate acyltransferase converts LPA into phosphatidic acid (PA or 1,2-diacyl-sn-glycerol 3-phosphate) by esterifying an acyl-group to the sn-2 position of the glycerol backbone. PA is then transferred to the inner mitochondrial membrane to continue cardiolipin synthesis. Fourth, magnesium-dependent phosphatidate cytidylyltransferase catalyzes the conversion of PA into CDP-diacylglycerol. Fifth, CDP-diacylglycerol--glycerol-3-phosphate 3-phosphatidyltransferase synthesizes phosphatidylglycerophosphate (PGP). Sixth, phosphatidylglycerophosphatase and protein-tyrosine phosphatase dephosphorylates PGP to form phosphatidylglycerol (PG). Last, cardiolipin synthase catalyzes the synthesis of cardiolipin by transferring a phosphatidyl group from a second CDP-diacylglycerol to PG. It requires a divalent metal cation cofactor.

References:
PMID 3027100, PMID 3755721, PMID 3015943, PMID 1721057, PMID 16682971, PMID 16141072